bin_019 (David-Lee86/min-com-choc): CDP-4-dehydro-3,6-dideoxy-D-glucose biosynthesis
Organism: an organism or community that the file does not name
3 reactions and 1 gene.

reaction | equation | compartment | EC | gene rule | PMID
CTP:D-glucose-1-phosphate cytidylyltransferase | H+ + α-D-glucopyranose 1-phosphate + CTP => CDP-α-D-glucose + diphosphate | cytosol | - | - | -
CDPglucose 4,6-hydro-lyase | CDP-α-D-glucose => H2O + CDP-4-dehydro-6-deoxy-α-D-glucose | cytosol | - | - | -
CDP-4-dehydro-3,6-dideoxy-D-glucose:NAD+ 3-oxydoreductase | CDP-4-dehydro-6-deoxy-α-D-glucose + NAD(P)H + H+ => CDP-4-dehydro-3,6-dideoxy-α-D-glucose + NAD(P)+ + H2O | cytosol | - | bin_019_contig25_260262_260963_+ | -